One subsystem of Lreu_ra_me (Lactobacillus_reuteri_MM41A_GEM), a genome-scale metabolic model of Limosilactobacillus reuteri: 3 reactions and 3 genes.

- L-cysteine + -Cys- → L-alanine + C15812 in the unknownCompartment1. cysteine desulfurase;L-cysteine:[protein cysteine] sulfurtransferase, encoded by MBLCLPDI_00552 or MBLCLPDI_00685.
- ATP + molybdopterin + H+ → molybdopterin adenine dinucleotide + diphosphate in the unknownCompartment1. molybdopterin adenylyltransferase, encoded by MBLCLPDI_01106.
- molybdate + molybdopterin adenine dinucleotide + H+ → AMP + MoO2-molybdopterin cofactor + H2O in the unknownCompartment1. molybdopterin molybdotransferase, encoded by MBLCLPDI_01106.

Genes: MBLCLPDI_00552, MBLCLPDI_00685, MBLCLPDI_01106

Subsystem: molybdenum cofactor biosynthesis